Purine and Pyrimidine Biosynthesis in Bifidobacterium adolescentis ATCC 15703
Subsystem of MegaModel for ASV00033 from 4 GCFs (ModelSEED/ProjectNotebooks), a genome-scale metabolic model of Bifidobacterium adolescentis ATCC 15703. It holds 20 reactions and 24 genes.
The model file names no subsystems; reactions are grouped by the subsystem or pathway that their identifiers have in BiGG, VMH, KEGG or MetaCyc, so a group may be only a fragment of its pathway.

reaction | equation | compartment | EC | gene rule | PMID
Adenylosuccinate Synthase | L-aspartate + IMP + GTP -> N6-(1,2-Dicarboxyethyl)-AMP + GDP + 2 H+ + phosphate | cytosol | 6.3.4.4 | 367928.6.60.peg | -
adenylsuccinate lyase | N6-(1,2-Dicarboxyethyl)-AMP <-> Fumarate + AMP | cytosol | 4.3.2.2 | 367928.6.peg.602 | -
adenylosuccinate lyase | (S)-2-[5-Amino-1-(5-phospho-D-ribosyl)imidazole-4-carboxamido]succinate <-> 5-Amino-1-(5-Phospho-D-ribosyl)imidazole-4-carboxamide + Fumarate | cytosol | 4.3.2.2 | 367928.6.peg.602 | -
Phosphoribosylaminoimidazolecarboxamide Formyltransferase | 10-Formyltetrahydrofolate + 5-Amino-1-(5-Phospho-D-ribosyl)imidazole-4-carboxamide <-> 5-Formamido-1-(5-phospho-D-ribosyl)imidazole-4-carboxamide + 5,6,7,8-Tetrahydrofolate | cytosol | 2.1.2.3 | 367928.6.878_12.peg | -
IMP Cyclohydrolase | H2O + IMP <-> 5-Formamido-1-(5-phospho-D-ribosyl)imidazole-4-carboxamide | cytosol | 2.1.2.3, 3.5.4.10 | 367928.6.878_12.peg | -
aspartate carbamoyltransferase | L-aspartate + Carbamoyl phosphate -> N-Carbamoyl-L-aspartate + H+ + phosphate | cytosol | 2.1.3.2 | 367928.6.825_5.peg | -
Dihydroorotase | (S)-dihydroorotate + H2O <-> N-Carbamoyl-L-aspartate + H+ | cytosol | 3.5.2.3 | 367928.6.827_6.peg | -
CTP Synthase (Glutamine) | ATP + L-glutamine + H2O + UTP -> ADP + CTP + L-glutamate + 2 H+ + phosphate | cytosol | 6.3.4.2 | 367928.6.767_19.peg | -
dihydoorotic acid dehydrogenase (quinone8) | (S)-dihydroorotate + Ubiquinone-8 -> Orotate + Ubiquinol-8 | cytosol | 1.3.5.2 | 367928.6.1415_7.peg or 367928.6.195_7.peg | -
dihydroorotic acid (menaquinone-8) | Menaquinone 8 + (S)-dihydroorotate -> Menaquinol 8 + Orotate | cytosol | 1.3.5.2 | 367928.6.1415_7.peg or 367928.6.195_7.peg | -
GAR transformylase-T | N1-(5-Phospho-D-ribosyl)glycinamide + ATP + Formate -> N2-Formyl-N1-(5-phospho-D-ribosyl)glycinamide + ADP + H+ + phosphate | cytosol | 2.1.2.- | 367928.17.peg.567 | -
Phosphoribosylformylglycinamidine Synthase | ATP + N2-Formyl-N1-(5-phospho-D-ribosyl)glycinamide + L-glutamine + H2O -> ADP + 2-(Formamido)-N1-(5-phospho-D-ribosyl)acetamidine + L-glutamate + H+ + phosphate | cytosol | 6.3.5.3 | 367928.6.566_5_6.peg or 367928.6.566_5_6.peg | -
phosphoribosylaminoimidazole synthase | 2-(Formamido)-N1-(5-phospho-D-ribosyl)acetamidine + ATP -> ADP + 5-amino-1-(5-phospho-D-ribosyl)imidazole + 2 H+ + phosphate | cytosol | 6.3.3.1 | 367928.6.562_8.peg | -
Glutamine Phosphoribosyldiphosphate Amidotransferase | L-glutamine + H2O + 5-Phospho-alpha-D-ribose 1-diphosphate -> 5-Phospho-beta-D-ribosylamine + L-glutamate + Diphosphate | cytosol | 2.4.2.14 | 367928.6.563.peg | -
IMP Dehydrogenase | H2O + IMP + NAD+ -> H+ + NADH + Xanthosine 5-phosphate | cytosol | 1.1.1.205 | 367928.6.231_19.peg or 367928.6.742_19.peg | -
GMP Synthase | Xanthosine 5-phosphate + ATP + L-glutamine + H2O -> AMP + L-glutamate + GMP + 2 H+ + Diphosphate | cytosol | 6.3.5.2 | 367928.6.482_17.peg or 367928.6.844_17.peg | -
guanylate kinase (GMPdATP) | dATP + GMP <-> dADP + GDP | cytosol | 2.7.4.8 | 367928.17.peg.580 | -
Orotidine-5-Phosphate Decarboxylase | Orotidine 5-phosphate + H+ -> CO2 + UMP | cytosol | 4.1.1.23 | 367928.6.581_14.peg or 367928.6.828_14.peg | -
phosphoribosylaminoimidazolesuccinocarboxamide synthase | 5-amino-1-(5-phospho-D-ribosyl)imidazole-4-carboxylate + L-aspartate + ATP -> (S)-2-[5-Amino-1-(5-phospho-D-ribosyl)imidazole-4-carboxamido]succinate + ADP + H+ + phosphate | cytosol | 6.3.2.6 | 367928.6.567_10.peg | -
yUMP synthetase | alpha-D-Ribose 5-phosphate + uracil <-> Pseudouridine 5-phosphate + H2O | cytosol | 4.2.1.70 | (367928.17.peg.377 and 367928.17.peg.384) or (367928.17.peg.1218 and 367928.17.peg.871) | -